Phenylalanine, tyrosine and tryptophan biosynthesis in an organism or community that the file does not name
Subsystem of NP_bin_35_pep (JianfengLiu1/Biohydrogen_GEMs_iMeta), a genome-scale metabolic model of an organism or community that the file does not name. It holds 3 reactions and 2 genes.
The model file names no subsystems; reactions are grouped by the subsystem or pathway that their identifiers have in BiGG, VMH, KEGG or MetaCyc, so a group may be only a fragment of its pathway.

reaction | equation | compartment | EC | gene rule | PMID
ANS2: Anthranilate synthase 2 | Chorismate + Ammonium → Anthranilate + H2O + H+ + Pyruvate | cytosol | 4.1.3.27 | NP_bin_35_GM000692 | -
AROAT: Prephenate transaminase | L-Glutamate + H+ + Prephenate ⇌ L-Arogenate + 2-Oxoglutarate | cytosol | - | - | -
AROH: L-Arogenate hydro-lyase | L-Arogenate → CO2 + H2O + L-Phenylalanine | cytosol | 4.2.1.51, 4.2.1.91 | NP_bin_35_GM001898 | -

Genes: NP_bin_35_GM000692, NP_bin_35_GM001898